Arginine and proline metabolism in Escherichia coli 99 0816
Subsystem of AGORA2 Escherichia coli 99 0816, a genome-scale metabolic model of Escherichia coli 99 0816, version 2.01. It holds 45 reactions and 73 genes.

- 1-Pyrroline-4-hydroxy-2-carboxylate + H2O + H+ <=> 2,5-Dioxopentanoate + Ammonium in the cytosol. 1-Pyrroline-4-hydroxy-2-carboxylate aminohydrolase (decyclizing) (EC 3.5.4.22), encoded by BC70_RS21400. MetaNetX MNXR93752.
- 5-Deoxyadenosine + H2O => 5-deoxyribose + Adenine in the cytosol. 5-deoxyadenosine nuclosidase, no gene assigned.
- trans-Aconitate + S-Adenosyl-L-methionine => E-3-carboxy-2-pentenedioate 6-methyl ester + S-Adenosyl-L-homocysteine in the cytosol. Trans-aconitate methyltransferase (EC 2.1.1.144), encoded by BC70_RS15130 or WP_001286577.1. MetaNetX MNXR441.
- S-Adenosyl-L-methionine + [Myeline basic protein] L-arginine <=> S-Adenosyl-L-homocysteine + H+ + [Myeline basic protein] N(omega)-methyl-L-arginine in the cytosol. S-Adenosyl-L-methionine:[myelin-basic-protein]-arginine N-omega methyltransferase, encoded by WP_000096047.1.
- N(2)-acetyl-L-ornithine + 2-Oxoglutarate <=> 2-acetamido-5-oxopentanoate + L-glutamate in the cytosol. acetylornithine transaminase (EC 2.6.1.11), encoded by 1005430.3.3922_7.peg. MetaNetX MNXR30610.
- ATP + L-glutamate => ADP + L-Glutamate 5-phosphate in the cytosol. glutamate 5-kinase (EC 2.7.2.11), encoded by 1005430.3.312.peg. MetaNetX MNXR32778.
- L-Glutamate 5-phosphate + H+ + NADPH <=> L-Glutamate 5-semialdehyde + NADP+ + phosphate in the cytosol. Glutamate-5-semialdehyde dehydrogenase, reversible (EC 1.2.1.41), encoded by BC70_RS22220. MetaNetX MNXR2454.
- N(2)-acetyl-L-ornithine + L-glutamate <=> N-acetyl-L-glutamate(2-) + Ornithine in the cytosol. ornithine transacetylase (EC 2.3.1.35), encoded by 1005430.3.3923.peg. MetaNetX MNXR32051.
- N-acetyl-L-glutamate(2-) + ATP => N-acetyl-L-gamma-glutamyl phosphate(3-) + ADP in the cytosol. acetylglutamate kinase (EC 2.7.2.8), encoded by (BC70_RS05820 or WP_001295507.1) or (BC70_RS05820 or WP_001295507.1). MetaNetX MNXR382.
- 4-Aminobutanoate + L-arginine <=> 4-Guanidinobutanoate + Ornithine in the cytosol. L-Arginine:glycine amidinotransferase, encoded by BC70_RS09440 or BC70_RS05760 or BC70_RS00200 or BC70_RS19355.
- 4-Guanidinobutanoate + H2O <=> 4-Aminobutanoate + Urea in the cytosol. 4-Guanidinobutanoate amidinohydrolase, encoded by BC70_RS21775 or WP_001301830.1.
- H2O + 2 H+ + Urea => CO2 + 2 Ammonium in the cytosol. urease (EC 3.5.1.5), encoded by (BC70_RS18015 and BC70_RS18005 and BC70_RS18010) or ((WP_000966485.1 or BC70_RS18000) and BC70_RS18020 and (WP_001142971.1 or BC70_RS17995) and (BC70_RS17990 or WP_001021389.1)). MetaNetX MNXR84402.
- S-Adenosyl-L-methionine + H+ => S-Adenosylmethioninamine + CO2 in the cytosol. Adenosylmethionine Decarboxylase (EC 4.1.1.50), encoded by BC70_RS22985. Rhea 15984; KEGG R00178; MetaNetX MNXR95455.
- Allophanate + H2O + 3 H+ => 2 CO2 + 2 Ammonium in the cytosol. allophanate hydrolase (EC 3.5.1.54), encoded by BC70_RS20085 and BC70_RS20080. MetaNetX MNXR81667.
- 4-Guanidinobutanamide + H2O => 4-Guanidinobutanoate + Ammonium in the cytosol. amidase (EC 3.5.1.4), encoded by BC70_RS22335. MetaNetX MNXR81677.
- H2O + 2-Phenylacetamide => Ammonium + phenylacetate in the cytosol. amidase (EC 3.5.1.4), encoded by BC70_RS22335. MetaNetX MNXR81678.
- Acetamide + H2O => Acetate + Ammonium in the cytosol. amidase (EC 3.5.1.4), encoded by BC70_RS22335. MetaNetX MNXR81680.
- Acrylamide + H2O => acrylate + Ammonium in the cytosol. amidase (EC 3.5.1.4), encoded by BC70_RS22335. MetaNetX MNXR81681.
- L-arginine + H+ => agmatinium(2+) + CO2 in the cytosol. arginine decarboxylase (EC 4.1.1.19), encoded by BC70_RS01470 or BC70_RS01240 or (WP_001295380.1 or WP_000978640.1). MetaNetX MNXR778.
- agmatinium(2+) + H2O => Putrescine + Urea in the cytosol. agmatinase (EC 3.5.3.11), encoded by BC70_RS01230 or WP_000105566.1. MetaNetX MNXR558.
- Putrescine + Spermidine <=> trimethylenediaminium + Homospermidine in the cytosol. Spermidine:putrescine 4-aminobutyltransferase, encoded by BC70_RS05720 or WP_001301705.1.
- 2 Putrescine <=> Homospermidine + Ammonium in the cytosol. Putrescine:putrescine 4-aminobutyltransferase (ammonia-forming), encoded by WP_001301705.1 or BC70_RS05720.
- 2-Oxoglutarate + Putrescine => 4-Aminobutanal + L-glutamate in the cytosol. Putrescine Transaminase (EC 2.6.1.29), encoded by BC70_RS06835 or WP_001297164.1. MetaNetX MNXR32288.
- L-arginine <=> D-arginine in the cytosol. Arginine racemase, encoded by BC70_RS10180 or BC70_RS02920.
- L-arginine + Succinyl-CoA => CoA + H+ + N2-Succinyl-L-arginine in the cytosol. Arginine succinyltransferase (EC 2.3.1.109), encoded by WP_000989419.1 or BC70_RS14025. MetaNetX MNXR879.
- 2 H2O + 2 H+ + N2-Succinyl-L-arginine => CO2 + 2 Ammonium + N2-Succinyl-L-ornithine in the cytosol. Succinylarginine dihydrolase (EC 2.6.1.69), encoded by BC70_RS14035 or WP_000995025.1. MetaNetX MNXR84149.
- 2-Oxoglutarate + N2-Succinyl-L-ornithine => L-glutamate + N2-Succinyl-L-glutamate 5-semialdehyde in the cytosol. Succinylornithine transaminase (EC 2.6.1.81), encoded by BC70_RS14020. MetaNetX MNXR32423.
- H2O + NAD+ + N2-Succinyl-L-glutamate 5-semialdehyde => 2 H+ + NADH + N2-Succinyl-L-glutamate in the cytosol. Succinylglutamic semialdehyde dehydrogenase (EC 1.2.1.71), encoded by BC70_RS14030. MetaNetX MNXR4831.
- H2O + N2-Succinyl-L-glutamate => L-glutamate + Succinate in the cytosol. Succinylglutamate desuccinylase (EC 3.5.1.96), encoded by (BC70_RS14040 or WP_000368529.1) or (WP_000368529.1 or BC70_RS14040). MetaNetX MNXR32394.
- ATP + CO2 + Ammonium => ADP + Carbamoyl phosphate + 2 H+ in the cytosol. Carbamate kinase, encoded by WP_000661633.1 or WP_000855395.1 or BC70_RS21860 or WP_000038002.1 or BC70_RS20845.
- N(2)-acetyl-L-ornithine + Carbamoyl phosphate => N-Acetyl-L-citrulline + phosphate in the cytosol. N-acetylornithine carbamoyltransferase (EC 2.1.3.9), encoded by BC70_RS09435 or WP_000087269.1 or WP_000098609.1 or BC70_RS01220. MetaNetX MNXR8742.
- creatinine + H2O + H+ <=> N-Methylhydantoin + Ammonium in the cytosol. Creatinine iminohydrolase, encoded by BC70_RS16080 or WP_001176295.1.
- 2-Oxoglutarate + erythro-4-hydroxy-L-glutamate(1-) => 4-hydroxy-2-oxoglutarate(2-) + L-glutamate in the cytosol. L-Erythro-4-Hydroxyglutamate:2-Oxoglutarate Aminotransferase (EC 2.6.1.1), encoded by BC70_RS11420. MetaNetX MNXR33771.
- 4-hydroxy-2-oxoglutarate(2-) <=> glyoxylate + Pyruvate in the cytosol. 2-dehydro-3-deoxy-phosphogluconate aldolase (EC 4.1.2.14), encoded by (BC70_RS13500 and BC70_RS13500) or BC70_RS13500. MetaNetX MNXR1487.
- gamma-glutamyl-gamma-butyraldehyde + H2O + NADP+ <=> gamma-glutamyl-gamma aminobutyric acid + 2 H+ + NADPH in the cytosol. gamma-glutamyl-gamma aminobutyric acid dehydrogenase (EC 1.2.1.-), encoded by BC70_RS15945 or (BC70_RS05235 or WP_000799956.1). MetaNetX MNXR2598.
- gamma-glutamyl-gamma-butyraldehyde + H2O + NAD+ <=> gamma-glutamyl-gamma aminobutyric acid + 2 H+ + NADH in the cytosol. Gamma-glutamyl-gamma aminobutyric acid dehydrogenase, NAD (EC 1.2.1.-), encoded by BC70_RS15945 or (WP_000799956.1 or BC70_RS05235). MetaNetX MNXR85589.
- 5-Methylthioadenosine + H2O => 5-Methylthio-D-ribose + Adenine in the cytosol. methylthioadenosine nucleosidase (EC 3.2.2.16), encoded by BC70_RS22790 and BC70_RS22790. MetaNetX MNXR3638.
- NADP+ + L-proline <=> 1-Pyrroline-5-carboxylate + 2 H+ + NADPH in the cytosol. L-ProlineNADP+ 5-oxidoreductase (EC 1.5.1.2), encoded by WP_001301911.1 or BC70_RS21550. MetaNetX MNXR7299.
- NAD+ + L-proline => 1-Pyrroline-5-carboxylate + 2 H+ + NADH in the cytosol. L-ProlineNAD+ 5-Oxidoreductase (EC 1.5.1.2, 1.5.99.8), encoded by BC70_RS21550 or WP_001301911.1. Rhea 14108; KEGG R01248; MetaNetX MNXR102303.
- FAD + L-proline => 1-Pyrroline-5-carboxylate + FADH2 + H+ in the cytosol. Proline Dehydrogenase (EC 1.5.-.-, 1.5.99.8), encoded by BC70_RS18650. KEGG R10507; MetaNetX MNXR103187.
- trans-4-hydroxy-L-proline + FAD <=> L-1-Pyrroline-3-hydroxy-5-carboxylate + FADH2 + H+ in the cytosol. Proline dehydrogenase (trans-4-Hydroxy-L-proline) (EC 1.5.99.8), encoded by BC70_RS18650. MetaNetX MNXR85051.
- Glutathionylspermidine + H2O => Reduced glutathione + Spermidine in the cytosol. Glutathionylspermidine amidase (EC 3.5.1.78), encoded by BC70_RS07235. MetaNetX MNXR2822.
- ATP + Reduced glutathione + Spermidine => ADP + Glutathionylspermidine + H+ + phosphate in the cytosol. Glutathionylspermidine synthetase (EC 6.3.1.8), encoded by BC70_RS07235. MetaNetX MNXR2823.
- Acetyl-CoA + Spermidine => N(1)-acetylspermidinium(2+) + CoA + H+ in the cytosol. Spermidine acetyltransferase (EC 2.3.1.57), encoded by BC70_RS14815 or WP_001138581.1. MetaNetX MNXR104491.
- Acetyl-CoA + Spermidine => CoA + H+ + N(8)-acetylspermidinium(2+) in the cytosol. Spermidine acetyltransferase (N8) (EC 2.3.1.57, 2.6.1.29), encoded by BC70_RS14815 or WP_001138581.1. MetaNetX MNXR104492.